Pathway: Metabolic pathways - Pedobacter terrestris AW1-32
KEGG pathway peda01100
Organism: Pedobacter terrestris AW1-32
The steps and any description are KEGG's general ones. This genome's genes are matched to them by orthology.
Only part of this genome's gene assignments is listed here.
Class: Pathway map

## GDP-L-Fuc biosynthesis, GDP-Man => GDP-L-Fuc (module M01016, complete in this genome)
1. GDP-mannose <=> GDP-4-dehydro-6-deoxy-D-mannose. GDP-mannose <=> GDP-4-dehydro-6-deoxy-D-mannose + H2O (R00888, EC 4.2.1.47). Catalysed by GDPmannose 4,6-dehydratase: gmd (ACJVDH_21610).
2. GDP-4-dehydro-6-deoxy-D-mannose <=> GDP-L-fucose. GDP-L-fucose + NADP+ <=> GDP-4-dehydro-6-deoxy-D-mannose + NADPH + H+ (R05692, EC 1.1.1.271). Catalysed by GDP-L-fucose synthase: fcl (ACJVDH_19205).

## Glycolysis, core module involving three-carbon compounds (module M00002, partly present)
1. Glycerone phosphate <=> D-Glyceraldehyde 3-phosphate. D-Glyceraldehyde 3-phosphate <=> Glycerone phosphate (R01015, EC 5.3.1.1). Catalysed by triosephosphate isomerase (TIM): tpiA (ACJVDH_05160).
2. D-Glyceraldehyde 3-phosphate <=> 3-Phospho-D-glyceroyl phosphate. D-Glyceraldehyde 3-phosphate + Orthophosphate + NAD+ <=> 3-Phospho-D-glyceroyl phosphate + NADH + H+ (R01061, EC 1.2.1.12). Catalysed by glyceraldehyde 3-phosphate dehydrogenase (phosphorylating): gap (ACJVDH_14700).
3. 3-Phospho-D-glyceroyl phosphate <=> 3-Phospho-D-glycerate. Reaction R01512.
4. 3-Phospho-D-glycerate <=> 2-Phospho-D-glycerate. 2-Phospho-D-glycerate <=> 3-Phospho-D-glycerate (R01518, EC 5.4.2.11). Catalysed by 2,3-bisphosphoglycerate-dependent phosphoglycerate mutase: gpmA (ACJVDH_16405).
5. 2-Phospho-D-glycerate <=> Phosphoenolpyruvate. Reaction R00658.
6. Phosphoenolpyruvate <=> Pyruvate. ATP + Pyruvate <=> ADP + Phosphoenolpyruvate (R00200, EC 2.7.1.40). Catalysed by pyruvate kinase: pyk (ACJVDH_18495).

## Glycine cleavage system (module M00621, partly present)
1. Glycine + Lipoylprotein <=> [Protein]-S8-aminomethyldihydrolipoyllysine + CO2. Reaction R03425.
2. [Protein]-S8-aminomethyldihydrolipoyllysine + Tetrahydrofolate <=> Dihydrolipoylprotein + 5,10-Methylenetetrahydrofolate + Ammonia (R04125, EC 2.1.2.10). Catalysed by glycine cleavage system T protein (aminomethyltransferase): gcvT (ACJVDH_17800).
3. Dihydrolipoylprotein <=> Lipoylprotein. Dihydrolipoylprotein + NAD+ <=> Lipoylprotein + NADH + H+ (R03815, EC 1.8.1.4). Catalysed by dihydrolipoyl dehydrogenase: lpdA (ACJVDH_12285), lpdA (ACJVDH_17625).
4. From the substrate of step 2: Glycine + Tetrahydrofolate <=> Ammonia + 5,10-Methylenetetrahydrofolate. Glycine + Tetrahydrofolate + NAD+ <=> 5,10-Methylenetetrahydrofolate + Ammonia + CO2 + NADH + H+ (R01221, EC 1.4.1.27). Catalysed by dihydrolipoyl dehydrogenase: lpdA; glycine cleavage system T protein (aminomethyltransferase): gcvT.

## Ornithine-ammonia cycle (module M00978, partly present)
1. Ammonia <=> L-Glutamine. Reaction R00253.
2. L-Glutamine <=> Carbamoyl phosphate. 2 ATP + L-Glutamine + HCO3- + H2O <=> 2 ADP + Orthophosphate + L-Glutamate + Carbamoyl phosphate (R00575, EC 6.3.5.5). Catalysed by carbamoyl-phosphate synthase large subunit: carB (ACJVDH_19400); carbamoyl-phosphate synthase small subunit: carA (ACJVDH_03465).
3. Carbamoyl phosphate <=> L-Citrulline. Reaction R01398.
4. L-Citrulline <=> N-(L-Arginino)succinate. ATP + L-Citrulline + L-Aspartate <=> AMP + Diphosphate + N-(L-Arginino)succinate (R01954, EC 6.3.4.5). Catalysed by argininosuccinate synthase: argG (ACJVDH_18260).
5. N-(L-Arginino)succinate <=> L-Arginine. N-(L-Arginino)succinate <=> Fumarate + L-Arginine (R01086, EC 4.3.2.1). Catalysed by argininosuccinate lyase: argH (ACJVDH_18215).
6. L-Arginine <=> CO2 + Ammonia. Reaction R13308.

## Methionine degradation (module M00035, partly present)
1. L-Methionine <=> S-Adenosyl-L-methionine. Orthophosphate + Diphosphate + S-Adenosyl-L-methionine <=> ATP + L-Methionine + H2O (R00177, EC 2.5.1.6). Catalysed by S-adenosylmethionine synthetase: metK (ACJVDH_21130).
2. S-Adenosyl-L-methionine <=> S-Adenosyl-L-homocysteine. Reaction R04858.
3. S-Adenosyl-L-homocysteine <=> L-Homocysteine. S-Adenosyl-L-homocysteine + H2O <=> Adenosine + L-Homocysteine (R00192, EC 3.13.2.1). Catalysed by adenosylhomocysteinase: ahcY (ACJVDH_16470).
4. L-Serine + L-Homocysteine <=> L-Cystathionine. Reaction R01290.

## Further reactions
Acetyl-[acyl-carrier protein] + Malonyl-[acyl-carrier protein] <=> Acetoacetyl-[acp]. Acetyl-[acyl-carrier protein] + Malonyl-[acyl-carrier protein] <=> Acetoacetyl-[acp] + CO2 + Acyl-carrier protein (R04355, EC 2.3.1.179). Catalysed by 3-oxoacyl-[acyl-carrier-protein] synthase II: fabF (ACJVDH_18480).
Butyryl-[acp] + Malonyl-[acyl-carrier protein] <=> 3-Oxohexanoyl-[acp]. Butyryl-[acp] + Malonyl-[acyl-carrier protein] <=> 3-Oxohexanoyl-[acp] + CO2 + Acyl-carrier protein (R04952, EC 2.3.1.179). Catalysed by 3-oxoacyl-[acyl-carrier-protein] synthase II: fabF.
Hexanoyl-[acp] + Malonyl-[acyl-carrier protein] <=> 3-Oxooctanoyl-[acp]. Hexanoyl-[acp] + Malonyl-[acyl-carrier protein] <=> 3-Oxooctanoyl-[acp] + CO2 + Acyl-carrier protein (R04957, EC 2.3.1.179). Catalysed by 3-oxoacyl-[acyl-carrier-protein] synthase II: fabF.
Octanoyl-[acp] + Malonyl-[acyl-carrier protein] <=> 3-Oxodecanoyl-[acp]. Octanoyl-[acp] + Malonyl-[acyl-carrier protein] <=> 3-Oxodecanoyl-[acp] + CO2 + Acyl-carrier protein (R04960, EC 2.3.1.179). Catalysed by 3-oxoacyl-[acyl-carrier-protein] synthase II: fabF.
Decanoyl-[acp] + Malonyl-[acyl-carrier protein] <=> 3-Oxododecanoyl-[acp]. Decanoyl-[acp] + Malonyl-[acyl-carrier protein] <=> 3-Oxododecanoyl-[acp] + CO2 + Acyl-carrier protein (R04963, EC 2.3.1.179). Catalysed by 3-oxoacyl-[acyl-carrier-protein] synthase II: fabF.
Dodecanoyl-[acyl-carrier protein] + Malonyl-[acyl-carrier protein] <=> 3-Oxotetradecanoyl-[acp]. Dodecanoyl-[acyl-carrier protein] + Malonyl-[acyl-carrier protein] <=> 3-Oxotetradecanoyl-[acp] + CO2 + Acyl-carrier protein (R04726, EC 2.3.1.179). Catalysed by 3-oxoacyl-[acyl-carrier-protein] synthase II: fabF.
Tetradecanoyl-[acp] + Malonyl-[acyl-carrier protein] <=> 3-Oxohexadecanoyl-[acp]. Tetradecanoyl-[acp] + Malonyl-[acyl-carrier protein] <=> 3-Oxohexadecanoyl-[acp] + CO2 + Acyl-carrier protein (R04968, EC 2.3.1.179). Catalysed by 3-oxoacyl-[acyl-carrier-protein] synthase II: fabF.
Acetyl-CoA <=> Malonyl-CoA. ATP + Acetyl-CoA + HCO3- <=> ADP + Orthophosphate + Malonyl-CoA (R00742, EC 6.4.1.2). Catalysed by acetyl-CoA carboxylase, biotin carboxylase subunit: accC (ACJVDH_14670), accC (ACJVDH_18140); acetyl-CoA carboxylase carboxyl transferase subunit beta: accD (ACJVDH_04580).
Fumarate <=> (S)-Malate. (S)-Malate <=> Fumarate + H2O (R01082, EC 4.2.1.2). Catalysed by fumarate hydratase, class II: fumC (ACJVDH_00575).
Succinate <=> Succinyl-CoA. ATP + Succinate + CoA <=> ADP + Orthophosphate + Succinyl-CoA (R00405, EC 6.2.1.5). Catalysed by succinyl-CoA synthetase alpha subunit: sucD (ACJVDH_15690); succinyl-CoA synthetase beta subunit: sucC (ACJVDH_05385).
5'-Phosphoribosyl-N-formylglycinamide <=> 2-(Formamido)-N1-(5'-phosphoribosyl)acetamidine. ATP + 5'-Phosphoribosyl-N-formylglycinamide + L-Glutamine + H2O <=> ADP + Orthophosphate + 2-(Formamido)-N1-(5'-phosphoribosyl)acetamidine + L-Glutamate (R04463, EC 6.3.5.3). Catalysed by phosphoribosylformylglycinamidine synthase: purL (ACJVDH_10565).
1-(5'-Phosphoribosyl)-5-amino-4-imidazolecarboxamide <=> 1-(5'-Phosphoribosyl)-5-formamido-4-imidazolecarboxamide. 10-Formyltetrahydrofolate + 1-(5'-Phosphoribosyl)-5-amino-4-imidazolecarboxamide <=> Tetrahydrofolate + 1-(5'-Phosphoribosyl)-5-formamido-4-imidazolecarboxamide (R04560, EC 2.1.2.3). Catalysed by phosphoribosylaminoimidazolecarboxamide formyltransferase / IMP cyclohydrolase: purH (ACJVDH_14095).
1-(5'-Phosphoribosyl)-5-formamido-4-imidazolecarboxamide <=> IMP. IMP + H2O <=> 1-(5'-Phosphoribosyl)-5-formamido-4-imidazolecarboxamide (R01127, EC 3.5.4.10). Catalysed by phosphoribosylaminoimidazolecarboxamide formyltransferase / IMP cyclohydrolase: purH.
D-Fructose 6-phosphate <=> D-Fructose 1,6-bisphosphate. ATP + D-Fructose 6-phosphate <=> ADP + D-Fructose 1,6-bisphosphate (R00756, EC 2.7.1.11). Catalysed by 6-phosphofructokinase 1: pfkA (ACJVDH_14690).
D-erythro-1-(Imidazol-4-yl)glycerol 3-phosphate <=> 3-(Imidazol-4-yl)-2-oxopropyl phosphate. D-erythro-1-(Imidazol-4-yl)glycerol 3-phosphate <=> 3-(Imidazol-4-yl)-2-oxopropyl phosphate + H2O (R03457, EC 4.2.1.19). Catalysed by imidazoleglycerol-phosphate dehydratase / histidinol-phosphatase: hisB (ACJVDH_12790).
3-(Imidazol-4-yl)-2-oxopropyl phosphate <=> L-Histidinol phosphate. L-Histidinol phosphate + 2-Oxoglutarate <=> 3-(Imidazol-4-yl)-2-oxopropyl phosphate + L-Glutamate (R03243, EC 2.6.1.9). Catalysed by histidinol-phosphate aminotransferase: hisC (ACJVDH_12785).
L-Histidinol phosphate <=> L-Histidinol. L-Histidinol phosphate + H2O <=> L-Histidinol + Orthophosphate (R03013, EC 3.1.3.15). Catalysed by imidazoleglycerol-phosphate dehydratase / histidinol-phosphatase: hisB.
UDP-N-acetyl-alpha-D-glucosamine <=> UDP-3-O-(3-hydroxytetradecanoyl)-N-acetylglucosamine. (3R)-3-Hydroxytetradecanoyl-[acyl-carrier protein] + UDP-N-acetyl-alpha-D-glucosamine <=> Acyl-carrier protein + UDP-3-O-(3-hydroxytetradecanoyl)-N-acetylglucosamine (R04567, EC 2.3.1.129). Catalysed by UDP-N-acetylglucosamine acyltransferase: lpxA (ACJVDH_20510).
Lipid A disaccharide <=> 2,3,2'3'-Tetrakis(3-hydroxytetradecanoyl)-D-glucosaminyl-1,6-beta-D-glucosamine 1,4'-bisphosphate. ATP + Lipid A disaccharide <=> ADP + 2,3,2'3'-Tetrakis(3-hydroxytetradecanoyl)-D-glucosaminyl-1,6-beta-D-glucosamine 1,4'-bisphosphate (R04657, EC 2.7.1.130). Catalysed by tetraacyldisaccharide 4'-kinase: lpxK (ACJVDH_16320).
L-Glutamate <=> L-Glutamyl-tRNA(Glu). tRNA(Glu) + L-Glutamate + ATP <=> L-Glutamyl-tRNA(Glu) + Diphosphate + AMP (R05578, EC 6.1.1.17). Catalysed by glutamyl-tRNA synthetase: gltX (ACJVDH_20610).
L-Glutamyl-tRNA(Glu) <=> (S)-4-Amino-5-oxopentanoate. L-Glutamyl-tRNA(Glu) + NADPH + H+ <=> (S)-4-Amino-5-oxopentanoate + tRNA(Glu) + NADP+ (R04109, EC 1.2.1.70). Catalysed by glutamyl-tRNA reductase: hemA (ACJVDH_02910).
Uroporphyrinogen III <=> Coproporphyrinogen III. Uroporphyrinogen III <=> Coproporphyrinogen III + 4 CO2 (R03197, EC 4.1.1.37). Catalysed by uroporphyrinogen decarboxylase: hemE (ACJVDH_02950).
Malonyl-[acp] methyl ester <=> 3-Ketoglutaryl-[acp] methyl ester. Malonyl-[acp] methyl ester + Malonyl-[acyl-carrier protein] <=> 3-Ketoglutaryl-[acp] methyl ester + CO2 + Acyl-carrier protein (R10115, EC 2.3.1.179). Catalysed by 3-oxoacyl-[acyl-carrier-protein] synthase II: fabF.
Glutaryl-[acp] methyl ester <=> 3-Ketopimeloyl-[acp] methyl ester. Glutaryl-[acp] methyl ester + Malonyl-[acyl-carrier protein] <=> 3-Ketopimeloyl-[acp] methyl ester + CO2 + Acyl-carrier protein (R10119, EC 2.3.1.179). Catalysed by 3-oxoacyl-[acyl-carrier-protein] synthase II: fabF.
Thiamin monophosphate <=> Thiamin diphosphate. ATP + Thiamin monophosphate <=> ADP + Thiamin diphosphate (R00617, EC 2.7.4.16). Catalysed by thiamine-monophosphate kinase: thiL (ACJVDH_20290).
L-Aspartate <=> 4-Phospho-L-aspartate. ATP + L-Aspartate <=> ADP + 4-Phospho-L-aspartate (R00480, EC 2.7.2.4). Catalysed by bifunctional aspartokinase / homoserine dehydrogenase 1: thrA (ACJVDH_01520).
(2S,4S)-4-Hydroxy-2,3,4,5-tetrahydrodipicolinate <=> 2,3,4,5-Tetrahydrodipicolinate. 2,3,4,5-Tetrahydrodipicolinate + NAD+ + H2O <=> (2S,4S)-4-Hydroxy-2,3,4,5-tetrahydrodipicolinate + NADH + H+ (R04198, EC 1.17.1.8). Catalysed by 4-hydroxy-tetrahydrodipicolinate reductase: dapB (ACJVDH_15775).
(2S,4S)-4-Hydroxy-2,3,4,5-tetrahydrodipicolinate <=> 2,3,4,5-Tetrahydrodipicolinate. 2,3,4,5-Tetrahydrodipicolinate + NADP+ + H2O <=> (2S,4S)-4-Hydroxy-2,3,4,5-tetrahydrodipicolinate + NADPH + H+ (R04199, EC 1.17.1.8). Catalysed by 4-hydroxy-tetrahydrodipicolinate reductase: dapB.
L-Aspartate 4-semialdehyde <=> L-Homoserine. L-Homoserine + NAD+ <=> L-Aspartate 4-semialdehyde + NADH + H+ (R01773, EC 1.1.1.3). Catalysed by bifunctional aspartokinase / homoserine dehydrogenase 1: thrA.
L-Aspartate 4-semialdehyde <=> L-Homoserine. L-Homoserine + NADP+ <=> L-Aspartate 4-semialdehyde + NADPH + H+ (R01775, EC 1.1.1.3). Catalysed by bifunctional aspartokinase / homoserine dehydrogenase 1: thrA.
3,4-Dihydroxy-L-phenylalanine <=> 4,5-seco-Dopa. 3,4-Dihydroxy-L-phenylalanine + Oxygen <=> 4,5-seco-Dopa (R08836, EC 1.13.11.-). Catalysed by 4,5-DOPA dioxygenase extradiol: ygiD (ACJVDH_20440).
Enzyme N6-(dihydrolipoyl)lysine <=> Enzyme N6-(lipoyl)lysine. Enzyme N6-(dihydrolipoyl)lysine + NAD+ <=> Enzyme N6-(lipoyl)lysine + NADH + H+ (R07618, EC 1.8.1.4). Catalysed by dihydrolipoyl dehydrogenase: lpdA.
N-Acetyl-L-glutamate <=> N-Acetyl-L-glutamate 5-phosphate. ATP + N-Acetyl-L-glutamate <=> ADP + N-Acetyl-L-glutamate 5-phosphate (R02649, EC 2.7.2.8). Catalysed by acetylglutamate kinase: argB (ACJVDH_18235).
N-Acetyl-L-glutamate 5-phosphate <=> N-Acetyl-L-glutamate 5-semialdehyde. N-Acetyl-L-glutamate 5-semialdehyde + Orthophosphate + NADP+ <=> N-Acetyl-L-glutamate 5-phosphate + NADPH + H+ (R03443, EC 1.2.1.38). Catalysed by N-acetyl-gamma-glutamyl-phosphate reductase: argC (ACJVDH_18255).
2-Dehydro-3-deoxy-D-arabino-heptonate 7-phosphate <=> 3-Dehydroquinate. 2-Dehydro-3-deoxy-D-arabino-heptonate 7-phosphate <=> 3-Dehydroquinate + Orthophosphate (R03083, EC 4.2.3.4). Catalysed by 3-dehydroquinate synthase: aroB (ACJVDH_12485).
3-Dehydroquinate <=> 3-Dehydroshikimate. 3-Dehydroquinate <=> 3-Dehydroshikimate + H2O (R03084, EC 4.2.1.10). Catalysed by 3-dehydroquinate dehydratase II: aroQ (ACJVDH_09100).
Acetate <=> Acetyl-CoA. ATP + Acetate + CoA <=> AMP + Diphosphate + Acetyl-CoA (R00235, EC 6.2.1.1). Catalysed by acetyl-CoA synthetase: acs (ACJVDH_16160).
2-Oxo-3-hydroxy-4-phosphobutanoate <=> O-Phospho-4-hydroxy-L-threonine. O-Phospho-4-hydroxy-L-threonine + 2-Oxoglutarate <=> 2-Oxo-3-hydroxy-4-phosphobutanoate + L-Glutamate (R05085, EC 2.6.1.52). Catalysed by phosphoserine aminotransferase: serC (ACJVDH_08670).
IMP <=> Inosine. IMP + H2O <=> Inosine + Orthophosphate (R01126, EC 3.1.3.5). Catalysed by 5'/3'-nucleotidase: surE (ACJVDH_16140).
AMP <=> Adenosine. AMP + H2O <=> Adenosine + Orthophosphate (R00183, EC 3.1.3.5). Catalysed by 5'/3'-nucleotidase: surE.
Carbamoyl phosphate <=> N-Carbamoyl-L-aspartate. Carbamoyl phosphate + L-Aspartate <=> Orthophosphate + N-Carbamoyl-L-aspartate (R01397, EC 2.1.3.2). Catalysed by aspartate carbamoyltransferase catalytic subunit: ACJVDH_04120.
Orotate + 5-Phospho-alpha-D-ribose 1-diphosphate <=> Orotidine 5'-phosphate. Orotidine 5'-phosphate + Diphosphate <=> Orotate + 5-Phospho-alpha-D-ribose 1-diphosphate (R01870, EC 2.4.2.10). Catalysed by orotate phosphoribosyltransferase: pyrE (ACJVDH_11555).
L-Threonine <=> 2-Oxobutanoate. L-Threonine <=> 2-Oxobutanoate + Ammonia (R00996, EC 4.3.1.19). Catalysed by threonine dehydratase: ilvA (ACJVDH_03010).
D-Fructose 6-phosphate <=> D-Glucosamine 6-phosphate. L-Glutamine + D-Fructose 6-phosphate <=> L-Glutamate + D-Glucosamine 6-phosphate (R00768, EC 2.6.1.16). Catalysed by glutamine---fructose-6-phosphate transaminase (isomerizing): glmS (ACJVDH_18580).
UDP-N-acetyl-alpha-D-glucosamine <=> UDP-N-acetyl-3-(1-carboxyvinyl)-D-glucosamine. Phosphoenolpyruvate + UDP-N-acetyl-alpha-D-glucosamine <=> UDP-N-acetyl-3-(1-carboxyvinyl)-D-glucosamine + Orthophosphate (R00660, EC 2.5.1.7). Catalysed by UDP-N-acetylglucosamine 1-carboxyvinyltransferase: murA (ACJVDH_05455).
L-Tyrosine <=> 3-(4-Hydroxyphenyl)pyruvate. L-Tyrosine + 2-Oxoglutarate <=> 3-(4-Hydroxyphenyl)pyruvate + L-Glutamate (R00734, EC 2.6.1.9). Catalysed by histidinol-phosphate aminotransferase: hisC.
Iminoaspartate <=> Quinolinate. Quinolinate + 2 H2O + Orthophosphate <=> Iminoaspartate + Glycerone phosphate (R04292, EC 2.5.1.72). Catalysed by quinolinate synthase: nadA (ACJVDH_20300).
L-Aspartate <=> beta-Alanine. L-Aspartate <=> beta-Alanine + CO2 (R00489, EC 4.1.1.11). Catalysed by aspartate 1-decarboxylase: panD (ACJVDH_00805).
L-Serine <=> Pyruvate. L-Serine <=> Pyruvate + Ammonia (R00220, EC 4.3.1.19). Catalysed by threonine dehydratase: ilvA.
Xanthosine 5'-phosphate <=> GMP. ATP + Xanthosine 5'-phosphate + Ammonia <=> AMP + Diphosphate + GMP (R01230, EC 6.3.5.2). Catalysed by GMP synthase (glutamine-hydrolysing): guaA (ACJVDH_03695).
Xanthosine 5'-phosphate <=> GMP. ATP + Xanthosine 5'-phosphate + L-Glutamine + H2O <=> AMP + Diphosphate + GMP + L-Glutamate (R01231, EC 6.3.5.2). Catalysed by GMP synthase (glutamine-hydrolysing): guaA.
D-Ribulose 5-phosphate + Formaldehyde <=> D-arabino-Hex-3-ulose 6-phosphate (R05338, EC 4.1.2.43). Catalysed by 3-hexulose-6-phosphate synthase: hxlA (ACJVDH_14220).
Sulfate <=> Adenylyl sulfate. ATP + Sulfate <=> Diphosphate + Adenylyl sulfate (R00529, EC 2.7.7.4). Catalysed by sulfate adenylyltransferase subunit 2: cysD (ACJVDH_11595).
UDP-alpha-D-galactose <=> UDP-glucose. UDP-glucose <=> UDP-alpha-D-galactose (R00291, EC 5.1.3.2). Catalysed by UDP-glucose 4-epimerase: galE (ACJVDH_02185).
GMP <=> Guanosine. GMP + H2O <=> Guanosine + Orthophosphate (R01227, EC 3.1.3.5). Catalysed by 5'/3'-nucleotidase: surE.
3-Phosphonooxypyruvate <=> O-Phospho-L-serine. O-Phospho-L-serine + 2-Oxoglutarate <=> 3-Phosphonooxypyruvate + L-Glutamate (R04173, EC 2.6.1.52). Catalysed by phosphoserine aminotransferase: serC.
Phenylpyruvate <=> L-Phenylalanine. L-Phenylalanine + 2-Oxoglutarate <=> Phenylpyruvate + L-Glutamate (R00694, EC 2.6.1.9). Catalysed by histidinol-phosphate aminotransferase: hisC.
Ubiquinone + NADH + H+ => Ubiquinol + NAD+. Ubiquinone + NADH + H+ + 4 H+ <=> Ubiquinol + NAD+ + 4 H+ (R11945, EC 7.1.1.2). Catalysed by NADH-quinone oxidoreductase subunit F: nuoF (ACJVDH_21205); NADH-quinone oxidoreductase subunit H: nuoH (ACJVDH_21215); NADH-quinone oxidoreductase subunit L: nuoL (ACJVDH_21235).
2-Oxoadipate <=> Glutaryl-CoA. 2-Oxoadipate + CoA + NAD+ <=> Glutaryl-CoA + CO2 + NADH + H+ (R01933, EC 1.2.1.-). Catalysed by dihydrolipoyl dehydrogenase: lpdA; 2-oxoglutarate dehydrogenase E2 component (dihydrolipoamide succinyltransferase): odhB (ACJVDH_01920).
Malonyl-[acyl-carrier protein] + Hexadecanoyl-[acp] <=> 3-Oxostearoyl-[acp]. Hexadecanoyl-[acp] + Malonyl-[acyl-carrier protein] <=> 3-Oxostearoyl-[acp] + Acyl-carrier protein + CO2 (R07762, EC 2.3.1.179). Catalysed by 3-oxoacyl-[acyl-carrier-protein] synthase II: fabF.
L-Glutamate <=> L-Glutamine. L-Glutamine + H2O <=> L-Glutamate + Ammonia (R00256, EC 6.3.5.5). Catalysed by carbamoyl-phosphate synthase large subunit: carB; carbamoyl-phosphate synthase small subunit: carA.
Acetate <=> Acetyl adenylate. ATP + Acetate <=> Diphosphate + Acetyl adenylate (R00316, EC 6.2.1.1). Catalysed by acetyl-CoA synthetase: acs.
Acetyl adenylate <=> Acetyl-CoA. Acetyl adenylate + CoA <=> AMP + Acetyl-CoA (R00236, EC 6.2.1.1). Catalysed by acetyl-CoA synthetase: acs.
Pyruvate <=> Acetyl-CoA. Pyruvate + CoA + NAD+ <=> Acetyl-CoA + CO2 + NADH + H+ (R00209, EC 1.2.1.104). Catalysed by dihydrolipoyl dehydrogenase: lpdA.
Phosphoenolpyruvate <=> Pyruvate. Nucleoside triphosphate + Pyruvate <=> NDP + Phosphoenolpyruvate (R02320, EC 2.7.1.40). Catalysed by pyruvate kinase: pyk.
2-Oxoglutarate <=> Succinyl-CoA. 2-Oxoglutarate + CoA + NAD+ <=> Succinyl-CoA + CO2 + NADH + H+ (R08549, EC 1.2.1.105). Catalysed by dihydrolipoyl dehydrogenase: lpdA; 2-oxoglutarate dehydrogenase E2 component (dihydrolipoamide succinyltransferase): odhB.
L-Phenylalanine <=> 2-Phenylacetamide. L-Phenylalanine + Oxygen <=> 2-Phenylacetamide + CO2 (R00698, EC 1.11.1.21). Catalysed by catalase-peroxidase: katG (ACJVDH_13270).
4-Coumaryl alcohol <=> p-Hydroxyphenyl lignin (R04007, EC 1.11.1.21). Catalysed by catalase-peroxidase: katG.
Coniferyl alcohol <=> Guaiacyl lignin (R02596, EC 1.11.1.21). Catalysed by catalase-peroxidase: katG.
Sinapyl alcohol <=> Syringyl lignin (R03919, EC 1.11.1.21). Catalysed by catalase-peroxidase: katG.
Itaconate <=> Itaconyl-CoA. ATP + Itaconate + CoA <=> ADP + Orthophosphate + Itaconyl-CoA (R02404, EC 6.2.1.5). Catalysed by succinyl-CoA synthetase alpha subunit: sucD; succinyl-CoA synthetase beta subunit: sucC.
GDP <=> GTP. GTP + Pyruvate <=> GDP + Phosphoenolpyruvate (R00430, EC 2.7.1.40). Catalysed by pyruvate kinase: pyk.
Guanine <=> GMP. GMP + Diphosphate <=> Guanine + 5-Phospho-alpha-D-ribose 1-diphosphate (R01229, EC 2.4.2.8). Catalysed by hypoxanthine phosphoribosyltransferase: hpt (ACJVDH_20095).
Xanthine <=> Xanthosine 5'-phosphate. Xanthosine 5'-phosphate + Diphosphate <=> Xanthine + 5-Phospho-alpha-D-ribose 1-diphosphate (R02142, EC 2.4.2.8). Catalysed by hypoxanthine phosphoribosyltransferase: hpt.
Xanthosine 5'-phosphate <=> Xanthosine. Xanthosine 5'-phosphate + H2O <=> Xanthosine + Orthophosphate (R02719, EC 3.1.3.5). Catalysed by 5'/3'-nucleotidase: surE.
Deoxyguanosine <=> dGMP. dGMP + H2O <=> Deoxyguanosine + Orthophosphate (R01968, EC 3.1.3.5). Catalysed by 5'/3'-nucleotidase: surE.
Tetrahydrofolate <=> 10-Formyltetrahydrofolate. 10-Formyltetrahydrofolate + H2O <=> Formate + Tetrahydrofolate (R00944, EC 3.5.1.10). Catalysed by formyltetrahydrofolate deformylase: purU (ACJVDH_20275).
dATP <=> dADP. dATP + Pyruvate <=> dADP + Phosphoenolpyruvate (R01138, EC 2.7.1.40). Catalysed by pyruvate kinase: pyk.
dAMP <=> Deoxyadenosine. dAMP + H2O <=> Deoxyadenosine + Orthophosphate (R02088, EC 3.1.3.5). Catalysed by 5'/3'-nucleotidase: surE.
IMP <=> Hypoxanthine. IMP + Diphosphate <=> Hypoxanthine + 5-Phospho-alpha-D-ribose 1-diphosphate (R01132, EC 2.4.2.8). Catalysed by hypoxanthine phosphoribosyltransferase: hpt.
CMP <=> Cytidine. CMP + H2O <=> Cytidine + Orthophosphate (R00511, EC 3.1.3.5). Catalysed by 5'/3'-nucleotidase: surE.
dCTP <=> dUTP. dCTP + H2O <=> dUTP + Ammonia (R02325, EC 3.5.4.13). Catalysed by dCTP deaminase: dcd (ACJVDH_19525).
Uroporphyrinogen I <=> Coproporphyrinogen I. Uroporphyrinogen I <=> Coproporphyrinogen I + 4 CO2 (R04972, EC 4.1.1.37). Catalysed by uroporphyrinogen decarboxylase: hemE.
UMP <=> Uridine. UMP + H2O <=> Uridine + Orthophosphate (R00963, EC 3.1.3.5). Catalysed by 5'/3'-nucleotidase: surE.
3-Hydroxyanthranilate <=> Cinnavalininate. 2 3-Hydroxyanthranilate + 4 Oxygen <=> Cinnavalininate + 2 Superoxide + 2 Hydrogen peroxide + 2 H+ (R02670, EC 1.11.1.21). Catalysed by catalase-peroxidase: katG.
Nicotinate D-ribonucleotide <=> Nicotinate D-ribonucleoside. Nicotinate D-ribonucleotide + H2O <=> Nicotinate D-ribonucleoside + Orthophosphate (R03346, EC 3.1.3.5). Catalysed by 5'/3'-nucleotidase: surE.
dGDP <=> dGTP. dGTP + Pyruvate <=> dGDP + Phosphoenolpyruvate (R01858, EC 2.7.1.40). Catalysed by pyruvate kinase: pyk.
Thymidine <=> dTMP. dTMP + H2O <=> Thymidine + Orthophosphate (R01569, EC 3.1.3.5). Catalysed by 5'/3'-nucleotidase: surE.
Propanoate <=> Propanoyl-CoA. ATP + Propanoate + CoA <=> AMP + Diphosphate + Propanoyl-CoA (R00925, EC 6.2.1.1). Catalysed by acetyl-CoA synthetase: acs.
D-Tagatose 6-phosphate <=> D-Tagatose 1,6-bisphosphate. D-Tagatose 6-phosphate + ATP <=> D-Tagatose 1,6-bisphosphate + ADP (R03236, EC 2.7.1.11). Catalysed by 6-phosphofructokinase 1: pfkA.
D-Tagatose 6-phosphate <=> D-Tagatose 1,6-bisphosphate. CTP + D-Tagatose 6-phosphate <=> CDP + D-Tagatose 1,6-bisphosphate (R03237, EC 2.7.1.11). Catalysed by 6-phosphofructokinase 1: pfkA.
D-Tagatose 6-phosphate <=> D-Tagatose 1,6-bisphosphate. UTP + D-Tagatose 6-phosphate <=> UDP + D-Tagatose 1,6-bisphosphate (R03238, EC 2.7.1.11). Catalysed by 6-phosphofructokinase 1: pfkA.
D-Tagatose 6-phosphate <=> D-Tagatose 1,6-bisphosphate. ITP + D-Tagatose 6-phosphate <=> IDP + D-Tagatose 1,6-bisphosphate (R03239, EC 2.7.1.11). Catalysed by 6-phosphofructokinase 1: pfkA.
N-Acetyl-D-glucosamine 6-phosphate <=> N-Acetylmuramic acid 6-phosphate. (R)-Lactate + N-Acetyl-D-glucosamine 6-phosphate <=> N-Acetylmuramic acid 6-phosphate + H2O (R08555, EC 4.2.1.126). Catalysed by N-acetylmuramic acid 6-phosphate etherase: murQ (ACJVDH_01290).
Deoxycytidine <=> dCMP. dCMP + H2O <=> Deoxycytidine + Orthophosphate (R01664, EC 3.1.3.5). Catalysed by 5'/3'-nucleotidase: surE.
Nicotinamide-beta-riboside <=> Nicotinamide D-ribonucleotide. Nicotinamide D-ribonucleotide + H2O <=> Nicotinamide-beta-riboside + Orthophosphate (R02323, EC 3.1.3.5). Catalysed by 5'/3'-nucleotidase: surE.
Deoxyuridine <=> dUMP. dUMP + H2O <=> Deoxyuridine + Orthophosphate (R02102, EC 3.1.3.5). Catalysed by 5'/3'-nucleotidase: surE.
3'-AMP <=> Adenosine. 3'-AMP + H2O <=> Adenosine + Orthophosphate (R01562, EC 3.1.3.6). Catalysed by 5'/3'-nucleotidase: surE.
3'-UMP <=> Uridine. 3'-UMP + H2O <=> Uridine + Orthophosphate (R01877, EC 3.1.3.6). Catalysed by 5'/3'-nucleotidase: surE.
Carbamate <=> Carbamoyl phosphate. ATP + Carbamate <=> ADP + Carbamoyl phosphate (R01395, EC 6.3.5.5). Catalysed by carbamoyl-phosphate synthase large subunit: carB; carbamoyl-phosphate synthase small subunit: carA.
3'-CMP <=> Cytidine. 3'-CMP + H2O <=> Cytidine + Orthophosphate (R02370, EC 3.1.3.6). Catalysed by 5'/3'-nucleotidase: surE.
Guanosine 3'-phosphate <=> Guanosine. Guanosine 3'-phosphate + H2O <=> Guanosine + Orthophosphate (R02148, EC 3.1.3.6). Catalysed by 5'/3'-nucleotidase: surE.
Acyl-[acyl-carrier protein] + Malonyl-[acyl-carrier protein] <=> 3-Oxoacyl-[acyl-carrier protein] + CO2 + Acyl-carrier protein (R02768, EC 2.3.1.179). Catalysed by 3-oxoacyl-[acyl-carrier-protein] synthase II: fabF.

## Other genes on the map
atpE (ACJVDH_17875): F-type H+-transporting ATPase subunit c [K02110]
atpA (ACJVDH_17860): F-type H+/Na+-transporting ATPase subunit alpha [K02111; EC 7.1.2.2, 7.2.2.1]
atpD (ACJVDH_03095): F-type H+/Na+-transporting ATPase subunit beta [K02112; EC 7.1.2.2, 7.2.2.1]
atpC (ACJVDH_03090): F-type H+-transporting ATPase subunit epsilon [K02114]

## Modules complete in this genome
De novo purine biosynthesis, PRPP + glutamine => IMP (M00048)
NADH:quinone oxidoreductase, prokaryotes (M00144)
Isoleucine biosynthesis, threonine => 2-oxobutanoate => isoleucine (M00570)
GDP-L-Fuc biosynthesis, GDP-Man => GDP-L-Fuc (M01016)
